# De Novo Triacylglycerol Biosynthesis TG(14:0/18:0/18:2(9Z,12Z)) (SMP0095765, PW096788)

Organism: Drosophila melanogaster
Category: Metabolic

## Description
A triglyceride (TG, triacylglycerol, TAG, or triacylglyceride) is an ester derived from glycerol and three fatty acids. Triglycerides are the main constituents of body fat in humans and other animals, as well as vegetable fat (Wikipedia). De novo biosynthesis of triglycerides is also known as the phosphatidic acid pathway. All membrane-localized enzymes are coloured dark green in the image. First, dihydroxyacetone phosphate (or glycerone phosphate) from glycolysis is used by the cytoplasmic enzyme glycerol-3-phosphate dehydrogenase [NAD(+)] to synthesize sn-glycerol 3-phosphate. Second, the mitochondrial outer membrane enzyme glycerol-3-phosphate acyltransferase esterifies an acyl-group to the sn-1 position of sn-glycerol 3-phosphate to form 1-acyl-sn-glycerol 3-phosphate (lysophosphatidic acid or LPA). The next three steps are localized to the endoplasmic reticulum membrane. The enzyme 1-acyl-sn-glycerol-3-phosphate acyltransferase converts LPA into phosphatidic acid (1,2-diacyl-sn-glycerol 3-phosphate) by esterifying an acyl-group to the sn-2 position of the glycerol backbone. Next, phosphatidate phosphatase catalyzes the conversion of phosphatidic acid into diacylglycerol. Last, the enzyme diacylglycerol O-acyltransferase synthesizes triacylglycerol from diacylglycerol and a fatty acyl-CoA.

## Reactions
1. NADH + Dihydroxyacetone phosphate + Hydrogen Ion => NAD + Glycerol 3-phosphate; catalyst: Glycerol-3-phosphate dehydrogenase [NAD(+)], cytoplasmic (Gpdh)
2. Tetradecanoyl-CoA + Glycerol 3-phosphate => Coenzyme A + LPA(14:0/0:0); catalyst: BcDNA.GH07066 (mino)
3. Transport: LPA(14:0/0:0) [Mitochondrial Outer Membrane] => LPA(14:0/0:0) [Endoplasmic Reticulum Membrane]
4. Stearoyl-CoA + LPA(14:0/0:0) => Coenzyme A + PA(14:0/18:0); catalyst: 1-acyl-sn-glycerol-3-phosphate acyltransferase (Agpat1)
5. Water + PA(14:0/18:0) => DG(14:0/18:0/0:0) + Phosphate; catalyst: Phosphatidate phosphatase (wun)
6. Linoleoyl-CoA + DG(14:0/18:0/0:0) => Coenzyme A + TG(14:0/18:0/18:2(9Z,12Z)); catalyst: O-acyltransferase (CG8112)

## Linked pathways
Glycolysis via Dihydroxyacetone phosphate

## Proteins
Putative phosphatidate phosphatase (wun, Q9V576); BcDNA.GH07066 (mino, Q9Y137); O-acyltransferase (CG8112, Q8MYW9); 1-acyl-sn-glycerol-3-phosphate acyltransferase (Agpat1, Q9VYJ4); Glycerol-3-phosphate dehydrogenase [NAD(+)], cytoplasmic (Gpdh, Q9VML0)

## Metabolites
Coenzyme A; DG(14:0/18:0/0:0); Dihydroxyacetone phosphate; Glycerol 3-phosphate; Hydrogen Ion; LPA(14:0/0:0); Linoleoyl-CoA; NAD; NADH; PA(14:0/18:0); Phosphate; Stearoyl-CoA; TG(14:0/18:0/18:2(9Z,12Z)); Tetradecanoyl-CoA; Water